Aliivibrio_sp_A37_bc81_testmultiplegenomes (TheMEMOLab/SalmonMicrobialGenomeAtlas_SMGA): Nucleotide salvage pathway
Organism: an organism or community that the file does not name
4 reactions and 4 genes.

1. Adenine Phosphoribosyltransferase, EC 2.4.2.7, 2.4.2.8
   Adenine + 5-Phospho-alpha-D-ribose 1-diphosphate -> AMP + Diphosphate  (cytosol)
   Genes: Aliivibrio_sp._A37_bc81__testmultiplegenomes.RAST.CDS.1176

2. Guanine Phosphoribosyltransferase, EC 2.4.2.22, 2.4.2.7, 2.4.2.8
   Guanine + 5-Phospho-alpha-D-ribose 1-diphosphate -> GMP + Diphosphate  (cytosol)
   Genes: Aliivibrio_sp._A37_bc81__testmultiplegenomes.RAST.CDS.1660 or Aliivibrio_sp._A37_bc81__testmultiplegenomes.RAST.CDS.121

3. Hypoxanthine Phosphoribosyltransferase (Hypoxanthine), EC 2.4.2.8
   Hypoxanthine + 5-Phospho-alpha-D-ribose 1-diphosphate -> IMP + Diphosphate  (cytosol)
   Genes: Aliivibrio_sp._A37_bc81__testmultiplegenomes.RAST.CDS.1660

4. uracil phosphoribosyltransferase, EC 2.4.2.9
   5-Phospho-alpha-D-ribose 1-diphosphate + uracil -> Diphosphate + UMP  (cytosol)
   Genes: Aliivibrio_sp._A37_bc81__testmultiplegenomes.RAST.CDS.1437

Genes: Aliivibrio_sp._A37_bc81__testmultiplegenomes.RAST.CDS.1176, Aliivibrio_sp._A37_bc81__testmultiplegenomes.RAST.CDS.1660, Aliivibrio_sp._A37_bc81__testmultiplegenomes.RAST.CDS.121, Aliivibrio_sp._A37_bc81__testmultiplegenomes.RAST.CDS.1437